SRR9220176.asm1 (Gibbons-Lab/2021_microbiome_course_data), a genome-scale metabolic model of an organism or community that the file does not name: subsystems with one or two reactions
The model file names no subsystems; reactions are grouped by the subsystem or pathway that their identifiers have in BiGG, VMH, KEGG or MetaCyc, so a group may be only a fragment of its pathway.

Alternate Carbon
1. 1,3-propanediol dehydrogenase
   H+ + L-Lactaldehyde + NADPH <-> 1,3-Propanediol + NADP+  (cytosol)
   Genes: k141_302_21
2. Manose epimerase
   D-Mannose <-> D-Glucose  (cytosol)
   Genes: k141_250_22

Pantothenate and CoA biosynthesis
1. 2-dehydropantoate formaldehyde-lyase (3-methyl-2-oxobutanoate-forming), EC 2.1.2.11, 4.1.2.12
   2-Dehydropantoate <-> 3-Methyl-2-oxobutanoate + Formaldehyde  (cytosol)
2. Pantoate---beta-alanine ligase, EC 6.3.2.1
   Beta-Alanine + ATP + (R)-Pantoate -> AMP + H+ + (R)-Pantothenate + Diphosphate  (cytosol)
   Genes: k141_34_22

Aromatic Acid Breakdown
1. Aldehyde dehydrogenase  4 hydroxyphenylacetaldehyde  NAD, EC 1.2.1.53
   4-Hydroxyphenylacetaldehyde + H2O + NAD+ <-> 4-Hydroxyphenylacetate + 2 H+ + NADH  (cytosol)
   Genes: k141_104_6

Aminosugars metabolism
1. Phosphoacetylglucosamine mutase, EC 5.4.2.3
   N-Acetyl-D-glucosamine 6-phosphate <-> N-Acetyl-D-glucosamine 1-phosphate  (cytosol)
   Genes: k141_199_9

Vitamins & Cofactor Biosynthesis
1. MNXR85327, EC 3.5.1.90
   Adenosyl cobinamide + H2O <-> Adenosyl-cobyric acid + 1-Aminopropan-2-ol  (cytosol)

aminophosphonate metabolism
1. 2 aminoethylphosphonate pyruvate transaminase, EC 2.6.1.37
   2-Aminoethylphosphonate + Pyruvate -> Phosphonoacetaldehyde + L-Alanine + H+  (cytosol)
   Genes: k141_313_45
2. Phosphonoacetaldehyde hydrolase, EC 3.11.1.1
   Phosphonoacetaldehyde + H2O -> Acetaldehyde + Phosphate  (cytosol)
   Genes: k141_313_45

Amino acid metabolism: Cysteine and Methionine metabolism
1. O-aceytlhomoserine thiol lyase
   O Acetyl L homoserine + Hydrogen sulfide -> Acetate + L-Homocysteine + H+  (cytosol)
   Genes: k141_199_1

IMP Biosynthesis
1. Phosphoribosylaminoimidazole carboxylase, EC 4.1.1.21
   5-amino-1-(5-phospho-D-ribosyl)imidazole + CO2 <-> 5-amino-1-(5-phospho-D-ribosyl)imidazole-4-carboxylate + H+  (cytosol)
   Genes: k141_11_13

Arabinogalactan biosynthesis
1. ALDR
   D Arabinose + H+ + NADPH -> Arabl D c + NADP+  (cytosol)
2. AL4D
   Arabl D c + NAD+ -> H+ + NADH + D-Xylulose  (cytosol)
   Genes: k141_117_18

Stickland Reaction
1. Branched-chain-amino-acid transaminase
   (S)-3-Methyl-2-oxopentanoate + L-Glutamate <-> 2-Oxoglutarate + L-Isoleucine  (cytosol)
   Genes: k141_302_45
2. D-alanine transaminase, EC 2.6.1.21
   2-Oxoglutarate + D-Alanine <-> D-Glutamate + Pyruvate  (cytosol)
   Genes: k141_259_17

Tryptophan metabolism
1. Aldehyde dehydrogenase (indole-3-acetaldehyde, NAD), EC 1.2.1.3
   H2O + Indole 3 acetaldehyde + NAD+ -> 2 H+ + Indole 3 acetate + NADH  (cytosol)
   Genes: k141_104_6
2. Tryptophan transaminase, EC 2.6.1.27
   2-Oxoglutarate + L-Tryptophan <-> L-Glutamate + Indolepyruvate  (cytosol)
   Genes: k141_225_60

Alanine, aspartate and glutamate metabolism
1. Acetamidase, EC 3.5.1.4
   Acetamide + H2O -> Acetate + Ammonium  (cytosol)
   Genes: k141_142_16

beta-Alanine metabolism
1. Nalpha-(beta-alanyl)-L-histidine hydrolase IR
   L-Carnosine + H2O -> Beta-Alanine + L-Histidine  (cytosol)
   Genes: k141_130_9 or k141_1_4 or k141_301_7
2. B alanine pyruvate aminotransferase, EC 2.6.1.18
   Beta-Alanine + Pyruvate <-> L-Alanine + Malonate semialdehyde  (cytosol)
   Genes: k141_239_1

Cofactor and Prosthetic Group Biosynthesis, Pantothenate and CoA Biosynthesis
1. ATP:pantetheine-4'-phosphate adenylyltransferase, EC 2.7.7.3
   ATP + H+ + Pantetheine 4'-phosphate -> Dephospho-CoA + Diphosphate  (cytosol)
   Genes: k141_130_6

Sulfur metabolism
1. Adenosine 5'-phosphosulfate reductase;, EC 1.8.4.10
   Adenosine 5'-phosphosulfate + Reduced thioredoxin -> AMP + 2 H+ + Sulfite + Oxidized thioredoxin  (cytosol)
   Genes: k141_104_38 or k141_117_19 or k141_129_21

Alternate Carbon and Nitrogen source, Dipeptide Metabolism
1. Beta Alaninamide amidohydrolase
   Beta Alaninamide + H2O -> Beta-Alanine + Ammonium  (cytosol)
   Genes: k141_142_16

Cell Envelope Biosynthesis, Cellulose Metabolism
1. Beta glucosidase  periplasmic
   Cellobiose + H2O -> 2 D-Glucose  (periplasm)
   Genes: k141_302_15

ROS Detoxification
1. Catalase, EC 1.11.1.21, 1.11.1.6
   2 Hydrogen peroxide -> 2 H2O + O2  (cytosol)
   Genes: k141_98_30

Cellulose Metabolism
1. Cellobiose phosphorylase, EC 2.4.1.20
   Cellobiose + Phosphate <-> D-Glucose 1-phosphate + D-Glucose  (cytosol)
   Genes: k141_199_19

Other function
1. Choline dehydrogenase  FAD dependent, EC 1.1.99.1
   Choline + FAD -> Betaine aldehyde + FADH2  (cytosol)
   Genes: k141_102_18

Carbon metabolism
1. MNXR26399
   Carbon monoxide + 2 Oxidized ferredoxin + H2O <-> CO2 + 2 Reduced ferredoxin + 2 H+  (cytosol)
   Genes: k141_68_14 and k141_74_99

Pyrimidine Biosynthesis
1. Dihydoorotic acid dehydrogenase, EC 1.3.1.14
   NADH + Orotate + H+ -> (S)-Dihydroorotate + NAD+  (cytosol)
   Genes: k141_11_19

Alternate Carbon, Ascorbate and Aldarate Metabolism
1. 2 5 diketo D gluconate reductase
   2,5-diketo-D-gluconate + H+ + NADPH -> 2-Dehydro-D-gluconate + NADP+  (cytosol)
   Genes: k141_301_8

Fatty Acid Degradation
1. Fatty acid  CoA ligase  tetradecanoate
   ATP + CoA + Tetradecanoate (n-C14:0) -> AMP + Diphosphate + Tetradecanoyl-CoA (n-C14:0CoA)  (cytosol)
   Genes: k141_89_8
2. R hydroxy acyl CoA thioesterase  C40
   (R)-3-Hydroxybutyryl-CoA + H2O -> (R)-3-Hydroxybutanoate + CoA + H+  (cytosol)

Methane metabolism
1. Formate dehydrogenase, EC 1.2.1.2
   Formate + NAD+ -> CO2 + NADH  (cytosol)
   Genes: k141_116_24 or k141_188_4 or k141_196_38 or (k141_188_4 and k141_196_38) or (k141_196_37 and k141_196_38)

Energy Metabolism
1. Formate Dehydrogenase (menaquinone-8) (periplasm) 2 protons, EC 1.2.2.1
   Formate [periplasm] + 3 H+ [cytosol] + Menaquinone 8 [cytosol] -> CO2 [periplasm] + 2 H+ [periplasm] + Menaquinol 8 [cytosol]
   Genes: k141_196_38

One carbon pool by folate
1. FGFT_1
   N1-(5-Phospho-D-ribosyl)glycinamide + H2O + 5,10-Methenyltetrahydrofolate -> N2-Formyl-N1-(5-phospho-D-ribosyl)glycinamide + 2 H+ + 5,6,7,8-Tetrahydrofolate  (cytosol)
   Genes: k141_11_11
2. MRF
   Reduced ferredoxin + 3 H+ + 5,10-Methylenetetrahydrofolate -> 5-Methyltetrahydrofolate + Oxidized ferredoxin  (cytosol)
   Genes: k141_199_24

Cholesterol metabolism
1. Farnesyltranstransferase, EC 2.5.1.29
   Farnesyl diphosphate + Isopentenyl diphosphate -> Geranylgeranyl diphosphate + Diphosphate  (cytosol)
   Genes: k141_313_27 or k141_358_25

Glucan Metabolism
1. Glucan hydrolysis by beta-1,4- and beta-1,3 glucosidase
   Beta-1,3/1,4-glucan (Barley, n=4, Glc beta1->3,4 Glc) + 3 H2O -> 4 D-Glucose  (cytosol)
   Genes: k141_302_15 or k141_65_2
2. Glucan hydrolysis by beta-1,4- and beta-1,3 glucosidase
   Beta-1,3/1,4-glucan (Barley, n=6, Glc beta1->3,4 Glc) + 5 H2O -> 6 D-Glucose  (cytosol)
   Genes: k141_302_15 or k141_65_2

Calvin cycle/Pentose phosphate pathway
1. Glyoxalase I; Ni-dependent, EC 4.4.1.5
   (R)-S-Lactoylglutathione <-> Reduced glutathione + Methylglyoxal  (cytosol)
2. Phosphoketolase (fructose-6-phosphate utilizing)
   D-Fructose 6-phosphate + Phosphate -> Acetyl phosphate + D-Erythrose 4-phosphate + H2O  (cytosol)
   Genes: k141_353_4

Hydrogen production
1. Bidirectional [NiFe] Hydrogenase, EC 1.12.1.3, 1.12.1.5
   H+ + NADPH <-> Hydrogen + NADP+  (cytosol)
   Genes: k141_196_38 and k141_197_35

Nitrite metabolism
1. Hydroxylamine reductase, EC 1.7.1.10, 1.7.99.1
   2 H+ + Hydroxylamine + NADH <-> H2O + NAD+ + Ammonium  (cytosol)
   Genes: k141_98_5
2. NAR_syn_2
   Reduced ferredoxin + 2 H+ + Nitrate -> Oxidized ferredoxin + H2O + Nitrite  (cytosol)
   Genes: k141_196_38

Teichoic acid biosynthesis
1. Trans-hexaprenyltranstransferase, EC 2.5.1.-
   All trans Hexaprenyl diphosphate + Isopentenyl diphosphate -> All-trans-Heptaprenyl diphosphate + Diphosphate  (cytosol)
   Genes: k141_313_27

Sulfite metabolism
1. 3-Mercaptopyruvate:Cyanide Sulfurtransferase
   Mercaptopyruvate + Sulfite -> Pyruvate + Thiosulfate  (cytosol)

Citrate cycle (TCA cycle)
1. Isocitrate dehydrogenase (NAD), EC 1.1.1.286, 1.1.1.41
   Isocitrate + NAD+ <-> 2-Oxoglutarate + CO2 + NADH  (cytosol)
   Genes: k141_259_12

Lipids
1. B-ketoacyl synthetase (n-C14:0), EC 2.3.1.41
   Acetyl-CoA + 17 H+ + 6 Malonyl CoA + 12 NADPH -> 6 CO2 + 7 CoA + 5 H2O + 12 NADP+ + Tetradecanoate (n-C14:0)  (cytosol)
   Genes: (k141_313_3 and k141_313_4 and k141_313_5) or (k141_313_3 and k141_313_4 and k141_313_5 and k141_313_7)

Fatty acid elongation
1. B-ketoacyl synthetase (palmitate, n-C16:0), EC 2.3.1.41, 2.3.1.85
   Acetyl-CoA + 20 H+ + 7 Malonyl CoA + 14 NADPH -> 7 CO2 + 8 CoA + 6 H2O + Hexadecanoate (n-C16:0) + 14 NADP+  (cytosol)
   Genes: k141_313_5 or (k141_313_3 and k141_313_4 and k141_313_5) or (k141_313_3 and k141_313_4 and k141_313_5 and k141_313_7)

Laminarine Metabolism
1. Laminaribiase
   H2O + Laminaribiose -> 2 D-Glucose  (cytosol)
   Genes: k141_302_15 or k141_65_2

Lysine metabolism
1. Lysine racemase, EC 5.1.1.5, 5.1.1.9
   L-Lysine <-> D-Lysine  (cytosol)
   Genes: k141_175_12

Photosynthesis
1. Mehler reaction, EC 1.6.3.2
   H+ + NADPH + 0.5 O2 -> H2O + NADP+  (cytosol)
   Genes: k141_379_9

Inositol Metabolism
1. Methylmalonate-semialdehyde dehydrogenase (malonic semialdehyde), EC 1.2.1.18, 1.2.1.27
   CoA + Malonate semialdehyde + NAD+ -> Acetyl-CoA + CO2 + NADH  (cytosol)
   Genes: k141_170_14

Mannitol Metabolism
1. Mannitol dehydrogenase (fructose), EC 1.1.1.11, 1.1.1.67
   D-Mannitol + NAD+ -> D-Fructose + H+ + NADH  (cytosol)
   Genes: k141_170_13
2. Mannitol dehydrogenase, EC 1.1.1.255
   D-Mannitol + NAD+ <-> H+ + D-Mannose + NADH  (cytosol)
   Genes: k141_170_13

Cofactor biosynthesis: Folate biosynthesis
1. 5, 10 methylenetetrahydrofolate reductase NADPH, EC 1.5.1.20
   2 H+ + 5,10-Methylenetetrahydrofolate + NADPH -> 5-Methyltetrahydrofolate + NADP+  (cytosol)
   Genes: k141_199_24

Channel-type facilitator
1. Nitrite transport, extracellular
   Nitrite [cytosol] <-> Nitrite [extracellular space]
   Genes: k141_356_7
2. Cation Diffusion Facilitator (Cdf) Tcdb:2.A.4.2.3
   Zinc [extracellular space] -> Zinc [cytosol]
   Genes: k141_224_49 or k141_367_14 or k141_45_12

Other
1. Ammomnium proton dissociation
   H+ + Ammonia <-> Ammonium  (cytosol)
   Genes: none (spontaneous)

Biomass and maintenance functions
1. Nucleoside-triphosphatase (ATP), EC 3.6.1.15, 3.6.1.3, 3.6.1.5, 3.6.1.8, 3.6.3.1, 3.6.3.10, 3.6.3.11, 3.6.3.12, 3.6.3.14, 3.6.3.15, 3.6.3.16, 3.6.3.17, 3.6.3.18, 3.6.3.19, 3.6.3.2, 3.6.3.20, 3.6.3.21, 3.6.3.22, 3.6.3.23, 3.6.3.24, 3.6.3.25, 3.6.3.26, 3.6.3.27, 3.6.3.28, 3.6.3.29, 3.6.3.3, 3.6.3.30, 3.6.3.31, 3.6.3.32, 3.6.3.33, 3.6.3.34, 3.6.3.35, 3.6.3.36, 3.6.3.37, 3.6.3.38, 3.6.3.39, 3.6.3.4, 3.6.3.40, 3.6.3.41, 3.6.3.42, 3.6.3.43, 3.6.3.44, 3.6.3.46, 3.6.3.47, 3.6.3.48, 3.6.3.49, 3.6.3.5, 3.6.3.50, 3.6.3.51, 3.6.3.52, 3.6.3.53, 3.6.3.54, 3.6.3.6, 3.6.3.7, 3.6.3.8, 3.6.3.9, 3.6.4.1, 3.6.4.10, 3.6.4.11, 3.6.4.12, 3.6.4.13, 3.6.4.2, 3.6.4.3, 3.6.4.4, 3.6.4.5, 3.6.4.6, 3.6.4.7, 3.6.4.8, 3.6.4.9
   ATP + H2O -> ADP + H+ + Phosphate  (cytosol)
   Genes: k141_68_53 or k141_69_27 or k141_93_42
2. ATP maintenance requirement, EC 3.6.1.15, 3.6.1.3, 3.6.1.5
   ATP + H2O -> ADP + H+ + Phosphate  (cytosol)

Ubiquinone and other terpenoid-quinone biosynthesis
1. R05611
   All-trans-Heptaprenyl diphosphate + Isopentenyl diphosphate -> All-trans-Octaprenyl diphosphate + Diphosphate  (cytosol)

ORN transport
1. Ornithine transport via ABC system, EC 3.6.3.21
   ATP [cytosol] + H2O [cytosol] + Ornithine [extracellular space] -> ADP [cytosol] + H+ [cytosol] + Ornithine [cytosol] + Phosphate [cytosol]
   Genes: k141_117_1

Porphyrin and chlorophyll metabolism
1. PC2DHG
   Dihydrosirohydrochlorin + NADP+ -> H+ + NADPH + Sirohydrochlorin  (cytosol)
   Genes: k141_224_54

Vitamin B6 metabolism
1. Pyridoxamine-pyruvic transaminase
   Pyridoxamine + Pyruvate <-> L-Alanine + Pyridoxal  (cytosol)
2. Pyridoxine:NADP+ 4-oxidoreductase, EC 1.1.1.65
   H+ + NADPH + Pyridoxal -> NADP+ + Pyridoxine  (cytosol)
   Genes: k141_69_69

Aromatic Compounds Degradation, Phenylacetyl CoA Catabolom
1. Phenethylamine pqq  oxidoreductase  deaminating
   H2O + Phenethylamine + Pyrroloquinoline-quinone -> Ammonium + Phenylacetaldehyde + Reduced pyrroloquinoline-quinone  (periplasm)
   Genes: k141_50_27

Phosphonate and phosphate metabolism
1. PHHL2
   Phosphonoacetaldehyde + H2O + H+ + NAD+ -> NADH + Phosphonoacetate  (cytosol)
   Genes: k141_104_6
2. PHHL
   H2O + Phosphonoacetate <-> Acetate + 3 H+ + Phosphate  (cytosol)

Propanoate metabolism
1. Propionyl-CoA carboxylase, EC 6.4.1.3
   ATP + Bicarbonate + Propanoyl-CoA -> ADP + H+ + (S)-Methylmalonyl-CoA + Phosphate  (cytosol)
   Genes: k141_301_13

Inorganic polyphosphates metabolism
1. Polyphosphate utilization  GDP dependent
   47 GDP + Polyphosphate 50 -> 47 GTP + Inorganic triphosphate  (cytosol)
   Genes: k141_358_1
2. Polyphosphate kinase  PolyP synthesis
   47 ATP + Inorganic triphosphate <-> 47 ADP + Polyphosphate 50  (cytosol)
   Genes: k141_358_1

CoA Biosynthesis
1. 4'-Phosphopantothenate:L-cysteine ligase, EC 6.3.2.5
   D-4'-Phosphopantothenate + ATP + L-Cysteine -> N-((R)-4-Phosphopantothenoyl)-L-cysteine + AMP + H+ + Diphosphate  (cytosol)
   Genes: k141_224_98

Translation
1. Pseudouridylate synthase
   Alpha-D-Ribose 5-phosphate + Uracil -> H2O + Pseudouridine 5 phosphate  (cytosol)
   Genes: k141_143_29 or k141_224_96

Raffinose Metabolism
1. Raffinose hydrolyzing enzyme, EC 3.2.1.26
   H2O + Raffinose -> D-Fructose + Melibiose  (cytosol)
   Genes: k141_250_44 or k141_276_6

Alternate Carbon source
1. Raffinose hydrolase, EC 3.2.1.26
   H2O + Raffinose -> D-Fructose + Melibiose  (periplasm)
   Genes: k141_250_44

Thiamin Biosynthesis
1. THZSN
   L-Cysteine + 1-deoxy-D-xylulose + L-Tyrosine -> 4-Hydroxy-benzyl alcohol + 4-Methyl-5-(2-hydroxyethyl)-thiazole + CO2 + H2O + 2 H+ + Ammonium + Pyruvate  (cytosol)
   Genes: k141_335_22

Aminosugar metabolism
1. UDP-N-acetyl-D-glucosamine 2-epimerase (Hydrolysis), EC 3.2.1.183, 5.1.3.14, 5.1.3.7
   H2O + UDP-N-acetyl-D-glucosamine <-> N-Acetyl-D-mannosamine + H+ + UDP  (cytosol)
   Genes: k141_141_12 or k141_196_30
2. UDP-N-acetylglucosamine 4-epimerase, EC 5.1.3.2, 5.1.3.7
   UDP-N-acetyl-D-glucosamine <-> UDP-N-acetyl-D-galactosamine  (cytosol)
   Genes: k141_142_17

Amino sugar and nucleotide sugar metabolism
1. UAGHD
   H+ + NADH + UDP-N-acetyl-3-O-(1-carboxyvinyl)-D-glucosamine -> NAD+ + UDP-N-acetylmuramate  (cytosol)
   Genes: k141_207_45

Peptidoglycan Metabolism
1. UDP-N-acetylglucosamine-N-acetylmuramyl-(pentapeptide)pyrophosphoryl-undecaprenol N-acetylglucosamine transferase, EC 2.4.1.227
   Undecaprenyl-diphospho-N-acetylmuramoyl-L-alanyl-gamma-D-glutamyl-L-lysyl-D-alanyl-D-alanine + UDP-N-acetyl-D-glucosamine -> H+ + Undecaprenyl-diphospho-N-acetylmuramoyl-(N-acetylglucosamine)-L-alanyl-gamma-D-glutamyl-L-lysyl-D-alanyl-D-alanine + UDP  (cytosol)

UREA CYCLE
1. Urease, EC 3.5.1.5
   H2O + 2 H+ + Urea -> CO2 + 2 Ammonium  (cytosol)
   Genes: (k141_225_138 and k141_225_139) or (k141_225_138 and k141_225_143 and k141_225_145) or (k141_225_143 and k141_225_144 and k141_225_145) or (k141_225_138 and k141_225_143 and k141_225_144 and k141_225_145) or (k141_225_138 and k141_225_139 and k141_225_140 and k141_225_143 and k141_225_144)